Alternate Carbon Metabolism in Ralstonia pseudosolanacearum GMI1000
Subsystem of Draft network merged draft, a genome-scale metabolic model of Ralstonia pseudosolanacearum GMI1000. It holds 88 reactions.
The model file names no subsystems; reactions are grouped by the subsystem or pathway that their identifiers have in BiGG, VMH, KEGG or MetaCyc, so a group may be only a fragment of its pathway.

1. Phosphoglucomutase (PGMT), EC 5.4.2.2, 5.4.2.5, 5.4.2.8
   D-Glucose 1-phosphate ⇌ D-Glucose 6-phosphate  (cytosol)

2. Alpha,alpha-trehalose-phosphate synthase (UDP-forming) (TRE6PS), EC 2.4.1.15
   D-Glucose 6-phosphate + UDPglucose → Alpha,alpha'-Trehalose 6-phosphate + H+ + UDP C9H11N2O12P2  (cytosol)

3. Trehalose-phosphatase (TRE6PP), EC 3.1.3.12
   Alpha,alpha'-Trehalose 6-phosphate + H2O → Trehalose + Phosphate  (cytosol)

4. Maltose trehalose isomerase (MTI), EC 5.4.99.16
   Trehalose ⇌ Maltose C12H22O11  (cytosol)

5. Amylomaltase (maltohexaose) (AMALT4), EC 2.4.1.25
   Maltohexaose + Maltose C12H22O11 → Maltoheptaose + D-Glucose  (cytosol)

6. D-glucose O-acetyltransferase (GLCATr), EC 2.3.1.79
   Acetyl-CoA + D-Glucose ⇌ 6-Acetyl-D-glucose + Coenzyme A  (cytosol)

7. Amylomaltase (maltotetraose) (AMALT2), EC 2.4.1.25
   Maltose C12H22O11 + Maltotetraose → D-Glucose + Maltopentaose  (cytosol)

8. Amylomaltase (maltopentaose) (AMALT3), EC 2.4.1.25
   Maltopentaose + Maltose C12H22O11 → Maltohexaose + D-Glucose  (cytosol)

9. Amylomaltase (maltotriose) (AMALT1), EC 2.4.1.25
   Maltotriose C18H32O16 + Maltose C12H22O11 → D-Glucose + Maltotetraose  (cytosol)

10. Maltose O-acetyltransferase (MALTATr), EC 2.3.1.79
   Acetyl-CoA + Maltose C12H22O11 ⇌ Acetyl-maltose + Coenzyme A  (cytosol)

11. Alpha,alpha-trehalase (TREH), EC 3.2.1.28
   Trehalose + H2O → 2 D-Glucose  (cytosol)

12. Taurine dioxygenase (TAUDO), EC 1.14.11.17
   O2 + 2-Oxoglutarate + Taurine C2H7NO3S → CO2 + H+ + Sulfite + Aminoacetaldehyde + Succinate  (cytosol)

13. Methylisocitrate lyase (MCITL2), EC 4.1.3.30
   Methylisocitrate ⇌ Pyruvate + Succinate  (cytosol)

14. 2-dehydro-3-deoxy-6-phosphogalactonate aldolase (DDPGALA), EC 4.1.2.21, 4.1.2.55
   2-Dehydro-3-deoxy-D-galactonate 6-phosphate ⇌ Glyceraldehyde 3-phosphate + Pyruvate  (cytosol)

15. Tagatose-bisphosphate aldolase (TGBPA), EC 4.1.2.40
   D-Tagatose 1,6-biphosphate ⇌ Glyceraldehyde 3-phosphate + Dihydroxyacetone phosphate  (cytosol)

16. Alkaline phosphatase (ALKP), EC 3.1.3, 3.1.3.1, 3.1.3.2
   Dihydroxyacetone phosphate + H2O → Phosphate + Dihydroxyacetone  (cytosol)

17. Dihydroxyacetone phosphotransferase (DHAPT), EC 2.7.1.121
   Phosphoenolpyruvate + Dihydroxyacetone → Dihydroxyacetone phosphate + Pyruvate  (cytosol)

18. L-fuculose 1-phosphate aldolase (FCLPA), EC 4.1.2.17
   L-Fuculose 1-phosphate ⇌ Dihydroxyacetone phosphate + L-Lactaldehyde  (cytosol)

19. Glycerol-3-phosphate dehydrogenase (NADP) (G3PD2), EC 1.1.1.94
   Nicotinamide adenine dinucleotide phosphate + Glycerol 3-phosphate ⇌ H+ + Dihydroxyacetone phosphate + Nicotinamide adenine dinucleotide phosphate - reduced  (cytosol)

20. Adenosine hydrolase (ADNUC), EC 3.2.2.1, 3.2.2.7, 3.2.2.8
   H2O + Adenosine → D-Ribose + Adenine  (cytosol)

21. Uridine hydrolase (URIH), EC 3.2.2.3
   Uridine + H2O → Uracil + D-Ribose  (cytosol)

22. Galactitol-1-phosphate dehydrogenase (GLTPD), EC 1.1.1.251, 1.1.1.
   Nicotinamide adenine dinucleotide + Galactitol 1-phosphate ⇌ H+ + D-Tagatose 6-phosphate + Nicotinamide adenine dinucleotide - reduced  (cytosol)

23. Phosphofructokinase (PFK_2), EC 2.7.1.11, 2.7.1.144, 2.7.1.56
   ATP C10H12N5O13P3 + D-Tagatose 6-phosphate → ADP C10H12N5O10P2 + H+ + D-Tagatose 1,6-biphosphate  (cytosol)

24. Galactarate dehydratase (GALCTD), EC 4.2.1.42
   D-Galactarate → 5-Dehydro-4-deoxy-D-glucarate + H2O  (cytosol)

25. Cytidine hydrolase (CYTDH), EC 3.2.2.3, 3.2.2.8
   Cytidine + H2O → D-Ribose + Cytosine  (cytosol)

26. Malate decarboxylating oxidoreductase (decarboxylating) (MALDDH), EC 1.1.1.83
   Nicotinamide adenine dinucleotide + D-Malate → CO2 + Nicotinamide adenine dinucleotide - reduced + Pyruvate  (cytosol)

27. UDPglucose 4-epimerase (UDPG4E), EC 5.1.3.2
   UDPglucose ⇌ UDPgalactose  (cytosol)

28. Galactonate dehydratase (GALCTND), EC 4.2.1.140, 4.2.1.6
   D-Galactonate → 2-Dehydro-3-deoxy-D-galactonate + H2O  (cytosol)

29. 2-dehydro-3-deoxygalactonokinase (DDGALK), EC 2.7.1.178, 2.7.1.58
   2-Dehydro-3-deoxy-D-galactonate + ATP C10H12N5O13P3 → ADP C10H12N5O10P2 + H+ + 2-Dehydro-3-deoxy-D-galactonate 6-phosphate  (cytosol)

30. Gamma glutamyl putrescine oxidase (GGPTRCO)
   Gamma-glutamyl-putrescine + O2 + H2O → Hydrogen peroxide + Gamma-glutamyl-gamma-butyraldehyde + Ammonium  (cytosol)

31. Gamma-glutamyl-gamma aminobutyric acid dehydrogenase (GGGABADr), EC 1.2.1.-
   Nicotinamide adenine dinucleotide phosphate + Gamma-glutamyl-gamma-butyraldehyde + H2O ⇌ 2 H+ + Nicotinamide adenine dinucleotide phosphate - reduced + Gamma-glutamyl-gamma aminobutyric acid  (cytosol)

32. Tagaturonate reductase (TAGURr), EC 1.1.1.58
   Nicotinamide adenine dinucleotide + D-Altronate ⇌ H+ + Nicotinamide adenine dinucleotide - reduced + D-Tagaturonate  (cytosol)

33. Phosphomannomutase (PMANM), EC 5.4.2.8
   D-Mannose 1-phosphate ⇌ D-Mannose 6-phosphate  (cytosol)

34. Mannose-6-phosphate isomerase (MAN6PI), EC 5.3.1.8
   D-Mannose 6-phosphate ⇌ D-Fructose 6-phosphate  (cytosol)

35. 2-oxopent-4-enoate hydratase (OP4ENH), EC 4.2.1.80
   H2O + 2-Oxopent-4-enoate → 4-Hydroxy-2-oxopentanoate  (cytosol)

36. 4-hydroxy-2-oxopentanoate aldolase (HOPNTAL), EC 4.1.2, 4.1.2.n4, 4.1.3.39
   4-Hydroxy-2-oxopentanoate → Acetaldehyde + Pyruvate  (cytosol)

37. Aldehyde dehydrogenase (acetaldehyde, NADP) (ALDD2y), EC 1.2.1.-, 1.2.1.4, 1.2.1.5
   Nicotinamide adenine dinucleotide phosphate + Acetaldehyde + H2O → 2 H+ + Nicotinamide adenine dinucleotide phosphate - reduced + Acetate  (cytosol)

38. Altronate hydrolase (ALTRH), EC 4.2.1.7
   D-Altronate → 2-Dehydro-3-deoxy-D-gluconate + H2O  (cytosol)

39. 2-dehydro-3-deoxygluconokinase (DDGLK), EC 2.7.1.178, 2.7.1.45
   ATP C10H12N5O13P3 + 2-Dehydro-3-deoxy-D-gluconate → ADP C10H12N5O10P2 + 2-Dehydro-3-deoxy-D-gluconate 6-phosphate + H+  (cytosol)

40. Arabinose-5-phosphate isomerase (A5PISO), EC 5.3.1.13
   D-Ribulose 5-phosphate ⇌ D-Arabinose 5-phosphate  (cytosol)

41. Aldehyde dehydrogenase (butanal, NAD) (ALDD4)
   Nicotinamide adenine dinucleotide + Butanal C4H8O + H2O → 2 H+ + Nicotinamide adenine dinucleotide - reduced + Butyrate (n-C4:0)  (cytosol)

42. Acetyl-CoA:butyrate-CoA transferase (BUTCT), EC 2.8.3.8
   Acetyl-CoA + Butyrate (n-C4:0) → Butanoyl-CoA + Acetate  (cytosol)

43. Fatty acid oxidation (Butanoyl-CoA ) (FAO4)
   Nicotinamide adenine dinucleotide + Flavin adenine dinucleotide oxidized + Butanoyl-CoA + H2O → H+ + Nicotinamide adenine dinucleotide - reduced + Acetoacetyl-CoA + Flavin adenine dinucleotide reduced  (cytosol)

44. Hexokinase (D-fructose:ATP) (HEX7), EC 2.7.1.1, 2.7.1.4
   ATP C10H12N5O13P3 + D-Fructose → ADP C10H12N5O10P2 + H+ + D-Fructose 6-phosphate  (cytosol)

45. Alcohol dehydrogenase (glycerol) (ALCD19), EC 1.1.1.21, 1.1.1.72
   H+ + Nicotinamide adenine dinucleotide - reduced + D-Glyceraldehyde ⇌ Nicotinamide adenine dinucleotide + Glycerol  (cytosol)

46. Hydroxypyruvate isomerase (HPYRI), EC 5.3.1.22
   Hydroxypyruvate ⇌ 2-Hydroxy-3-oxopropanoate  (cytosol)

47. Tartronate semialdehyde reductase (TRSARr), EC 1.1.1, 1.1.1.60
   2-Hydroxy-3-oxopropanoate + H+ + Nicotinamide adenine dinucleotide - reduced ⇌ Nicotinamide adenine dinucleotide + glyc_R  (cytosol)

48. 1 4 alpha glucan branching enzyme (GBEZ)
   1 4 alpha D Glucosyl n C6H12O6 → Glycogen C6H10O5 + H2O  (cytosol)

49. Propane-1,2-diol:NADP+ 1-oxidoreductase (PPDOy), EC 1.1.1
   H+ + D-Lactaldehyde + Nicotinamide adenine dinucleotide phosphate - reduced → Nicotinamide adenine dinucleotide phosphate + 12ppd_R  (cytosol)

50. Ring 1,2-phenylacetyl-CoA epoxidase (NADPH) (PACCOAE)
   H+ + O2 + Phenylacetyl-CoA + Nicotinamide adenine dinucleotide phosphate - reduced → Nicotinamide adenine dinucleotide phosphate + Ring 1,2-epoxyphenylacetyl-CoA + H2O  (cytosol)

51. Ring 1,2-epoxyphenylacetyl-CoA isomerase (oxepin-CoA forming) (REPHACCOAI)
   Ring 1,2-epoxyphenylacetyl-CoA ⇌ 2-oxepin-2(3H)-ylideneacetyl-CoA  (cytosol)

52. Fructose-1-phosphate kinase (FRUK_r), EC 2.7.1.56
   ATP C10H12N5O13P3 + D-Fructose 1-phosphate ⇌ ADP C10H12N5O10P2 + H+ + D-Fructose 1,6-bisphosphate  (cytosol)

53. Phenylpropanoate Dioxygenase (PPPNDO), EC 1.14.12.19
   H+ + Nicotinamide adenine dinucleotide - reduced + Phenylpropanoate + O2 → Nicotinamide adenine dinucleotide + Cis-3-(3-carboxyethyl)-3,5-cyclohexadiene-1,2-diol  (cytosol)

54. Glycerol-2-phosphate phosphatase (G2PP), EC 3.1.3.19
   Glycerol 2-phosphate + H2O → Glycerol + Phosphate  (cytosol)

55. Alpha,alpha-trehalase (periplasm) (TREHpp), EC 3.2.1.28
   H2O + Trehalose → 2 D-Glucose  (periplasm)

56. Deoxyribokinase (DRBK), EC 2.7.1.15
   ATP C10H12N5O13P3 + Deoxyribose C5H10O4 → ADP C10H12N5O10P2 + H+ + 2-Deoxy-D-ribose 5-phosphate  (cytosol)

57. Phosphoglycolate phosphatase (PGLYCP), EC 3.1.3.18
   2-Phosphoglycolate + H2O → Phosphate + Glycolate C2H3O3  (cytosol)

58. Glycolate oxidase (GLYCTO3)
   Menaquinone 8 + Glycolate C2H3O3 → Menaquinol 8 + Glyoxylate  (cytosol)

59. Glycolate oxidase (GLYCTO4)
   2-Demethylmenaquinone 8 + Glycolate C2H3O3 → 2-Demethylmenaquinol 8 + Glyoxylate  (cytosol)

60. Glycolate oxidase (GLYCTO2)
   Ubiquinone-8 + Glycolate C2H3O3 → Ubiquinol-8 + Glyoxylate  (cytosol)

61. 2,5-diketo-D-gluconate reductase (NADPH) (DKGLCNR2y), EC 1.1.1, 1.1.1.215
   2,5-diketo-D-gluconate + H+ + Nicotinamide adenine dinucleotide phosphate - reduced → Nicotinamide adenine dinucleotide phosphate + 5-Dehydro-D-gluconate  (cytosol)

62. 5-dehydro-D-gluconate reductase (5DGLCNR), EC 1.1.1, 1.1.1.69
   H+ + 5-Dehydro-D-gluconate + Nicotinamide adenine dinucleotide phosphate - reduced ⇌ Nicotinamide adenine dinucleotide phosphate + D-Gluconate  (cytosol)

63. Gluconokinase (GNK), EC 2.7.1.12
   ATP C10H12N5O13P3 + D-Gluconate → ADP C10H12N5O10P2 + H+ + 6-Phospho-D-gluconate  (cytosol)

64. L-indonate 5-dehydrogenase (NADP) (IDOND2), EC 1.1.1.264
   H+ + 5-Dehydro-D-gluconate + Nicotinamide adenine dinucleotide phosphate - reduced → Nicotinamide adenine dinucleotide phosphate + L-Idonate  (cytosol)

65. L-idonate 5-dehydrogenase (IDOND), EC 1.1.1.264, 1.1.1.366
   H+ + Nicotinamide adenine dinucleotide - reduced + 5-Dehydro-D-gluconate ⇌ Nicotinamide adenine dinucleotide + L-Idonate  (cytosol)

66. 2,5-diketo-D-gluconate reductase (NADH) (DKGLCNR2x)
   2,5-diketo-D-gluconate + H+ + Nicotinamide adenine dinucleotide - reduced → Nicotinamide adenine dinucleotide + 5-Dehydro-D-gluconate  (cytosol)

67. Methylmalonyl-CoA mutase (MMM)
   Succinyl-CoA → mmcoa_S  (cytosol)

68. Cinnamate dioxygenase (CINNDO), EC 1.14.12.19
   H+ + Nicotinamide adenine dinucleotide - reduced + O2 + Trans-Cinnamate → Nicotinamide adenine dinucleotide + Cis-3-(3-carboxyethenyl)-3,5-cyclohexadiene-1,2-diol  (cytosol)

69. Xylulokinase (XYLK), EC 2.7.1.17
   ATP C10H12N5O13P3 + D-Xylulose → ADP C10H12N5O10P2 + H+ + D-Xylulose 5-phosphate  (cytosol)

70. D(-)-tartrate dehydratase (DTARTD), EC 4.2.1.81
   tartr-D → Oxaloacetate + H2O  (cytosol)

71. 2-methylcitrate synthase (MCITS), EC 2.3.3.5
   Oxaloacetate + Propanoyl-CoA + H2O → 2-Methylcitrate + H+ + Coenzyme A  (cytosol)

72. 2-methylcitrate dehydratase (MCITD), EC 4.2.1.79
   2-Methylcitrate → Cis-2-Methylaconitate + H2O  (cytosol)

73. 2-methylisocitrate dehydratase (MICITDr), EC 4.2.1.99
   Cis-2-Methylaconitate + H2O ⇌ Methylisocitrate  (cytosol)

74. Aldehyde dehydrogenase (propanal, NADP) (ALDD3y)
   Nicotinamide adenine dinucleotide phosphate + Propanal + H2O → 2 H+ + Nicotinamide adenine dinucleotide phosphate - reduced + Propionate (n-C3:0)  (cytosol)

75. 3-hydroxycinnamate hydroxylase (3HCINNMH), EC 1.14.13.127
   H+ + Nicotinamide adenine dinucleotide - reduced + O2 + 3-hydroxycinnamic acid → Nicotinamide adenine dinucleotide + 2,3-dihydroxicinnamic acid + H2O  (cytosol)

76. Hydroxypyruvate reductase (NADPH) (HPYRRy), EC 1.1.1, 1.1.1.79, 1.1.1.81
   H+ + Nicotinamide adenine dinucleotide phosphate - reduced + Hydroxypyruvate → Nicotinamide adenine dinucleotide phosphate + glyc_R  (cytosol)

77. 3-oxo-5,6-dehydrosuberyl-CoA thiolase (OXDHCOAT), EC 2.3.1.223
   3-oxo-5,6-dehydrosuberyl-CoA + Coenzyme A → Acetyl-CoA + 2,3-dehydroadipyl-CoA  (cytosol)

78. 2,3-dehydroadipyl-CoA hydratase (DHACOAH), EC 4.2.1.17
   H2O + 2,3-dehydroadipyl-CoA ⇌ (3S)-3-Hydroxyadipyl-CoA  (cytosol)

79. Acetyl-CoA:hexanoate-CoA transferase (HXCT), EC 2.8.3.8
   Acetyl-CoA + Hexanoate (n-C6:0) → Hexanoyl-CoA (n-C6:0CoA) + Acetate  (cytosol)

80. Acetyl-CoA:acetoacetyl-CoA transferase (ACACCT), EC 2.8.3.8, 2.8.3.9
   Acetyl-CoA + Acetoacetate → Acetoacetyl-CoA + Acetate  (cytosol)

81. 3-(3-hydroxy-phenyl)propionate hydroxylase (3HPPPNH), EC 1.14.13.127
   H+ + Nicotinamide adenine dinucleotide - reduced + 3-(3-hydroxy-phenyl)propionate + O2 → Nicotinamide adenine dinucleotide + 3-(2,3-Dihydroxyphenyl)propanoate + H2O  (cytosol)

82. Glucarate dehydratase (GLCRD), EC 4.2.1.40
   D-Glucarate → 5-Dehydro-4-deoxy-D-glucarate + H2O  (cytosol)

83. B-galactosidase (LACZpp), EC 3.2.1.108, 3.2.1.23
   Lactose C12H22O11 + H2O → D-Glucose + D-Galactose  (periplasm)

84. 2,5-diketo-D-gluconate reductase (DKGLCNR1)
   2,5-diketo-D-gluconate + H+ + Nicotinamide adenine dinucleotide phosphate - reduced → Nicotinamide adenine dinucleotide phosphate + 2-Dehydro-L-gulonate  (cytosol)

85. 2-Dehydro-L-gulonate reductase to gluconate (NADPH) (2DGULRGy)
   2-Dehydro-L-gulonate + H+ + Nicotinamide adenine dinucleotide phosphate - reduced → Nicotinamide adenine dinucleotide phosphate + D-Gluconate  (cytosol)

86. 2-Dehydro-L-gulonate reductase to gluconate (NADH) (2DGULRGx)
   2-Dehydro-L-gulonate + H+ + Nicotinamide adenine dinucleotide - reduced → Nicotinamide adenine dinucleotide + D-Gluconate  (cytosol)

87. 2-dehydro-L-gulonate reductase (NADPH) (2DGULRy)
   2-Dehydro-L-gulonate + H+ + Nicotinamide adenine dinucleotide phosphate - reduced → Nicotinamide adenine dinucleotide phosphate + L-Idonate  (cytosol)

88. 2-dehydro-L-gulonate reductase (NADH) (2DGULRx)
   2-Dehydro-L-gulonate + H+ + Nicotinamide adenine dinucleotide - reduced → Nicotinamide adenine dinucleotide + L-Idonate  (cytosol)